De Novo Triacylglycerol Biosynthesis TG(14:1(9Z)/22:6(4Z,7Z,10Z,13Z,16Z,19Z)/18:4(6Z,9Z,12Z,15Z)) (SMP0021175, PW022050)

Organism: Homo sapiens
Category: Metabolite Pathway / Metabolic

Summary
A triglyceride (TG, triacylglycerol, TAG, or triacylglyceride) is an ester derived from glycerol and three fatty acids. Triglycerides are the main constituents of body fat in humans and other animals, as well as vegetable fat. They are also present in the blood to enable the bidirectional transference of adipose fat and blood glucose from the liver, and are a major component of human skin oils. (Wikipedia) De novo biosynthesis of triglycerides is also known as the phosphatidic acid pathway, and it is mainly associated with the liver and adipose tissue. All membrane-localized enzymes are coloured dark green in the image. First, dihydroxyacetone phosphate (or glycerone phosphate) from glycolysis is used by the cytosolic enzyme glycerol-3-phosphate dehydrogenase [NAD(+)] to synthesize sn-glycerol 3-phosphate. Second, the mitochondrial outer membrane enzyme glycerol-3-phosphate acyltransferase esterifies an acyl-group to the sn-1 position of sn-glycerol 3-phosphate to form 1-acyl-sn-glycerol 3-phosphate (lysophosphatidic acid or LPA). The next three steps are localized to the endoplasmic reticulum membrane. The enzyme 1-acyl-sn-glycerol-3-phosphate acyltransferase converts LPA into phosphatidic acid (1,2-diacyl-sn-glycerol 3-phosphate) by esterifying an acyl-group to the sn-2 position of the glycerol backbone. Next, magnesium-dependent phosphatidate phosphatase catalyzes the conversion of phosphatidic acid into diacylglycerol. Last, the enzyme diacylglycerol O-acyltransferase synthesizes triacylglycerol from diacylglycerol and a fatty acyl-CoA.

Reactions and transport
1. NADH + Dihydroxyacetone phosphate + Hydrogen Ion => NAD + Glycerol 3-phosphate; catalysed by Glycerol-3-phosphate dehydrogenase [NAD(+)], cytoplasmic (GPD1)
2. Myristoleoyl-CoA + Glycerol 3-phosphate => Coenzyme A + LPA(14:1(9Z)/0:0); catalysed by Glycerol-3-phosphate acyltransferase 1, mitochondrial (GPAM)
3. Docosahexaenoyl-CoA + LPA(14:1(9Z)/0:0) => Coenzyme A + PA(14:1(9Z)/22:6(4Z,7Z,10Z,13Z,16Z,19Z)); catalysed by 1-acyl-sn-glycerol-3-phosphate acyltransferase alpha (AGPAT1)
4. Water + PA(14:1(9Z)/22:6(4Z,7Z,10Z,13Z,16Z,19Z)) => DG(14:1(9Z)/22:6(4Z,7Z,10Z,13Z,16Z,19Z)/0:0) + Phosphate; catalysed by Phosphatidate phosphatase LPIN1 (LPIN1)
5. DG(14:1(9Z)/22:6(4Z,7Z,10Z,13Z,16Z,19Z)/0:0) + Stearidonoyl-CoA => Coenzyme A + TG(14:1(9Z)/22:6(4Z,7Z,10Z,13Z,16Z,19Z)/18:4(6Z,9Z,12Z,15Z)); catalysed by Diacylglycerol O-acyltransferase 1 (DGAT1)

Linked pathways
Glycolysis via Dihydroxyacetone phosphate

Proteins
Glycerol-3-phosphate acyltransferase 1, mitochondrial (GPAM, Q9HCL2); Glycerol-3-phosphate dehydrogenase [NAD(+)], cytoplasmic (GPD1, P21695); 1-acyl-sn-glycerol-3-phosphate acyltransferase alpha (AGPAT1, Q99943); Diacylglycerol O-acyltransferase 1 (DGAT1, O75907); Phosphatidate phosphatase LPIN1 (LPIN1, Q14693)

Metabolites
Coenzyme A; DG(14:1(9Z)/22:6(4Z,7Z,10Z,13Z,16Z,19Z)/0:0); Dihydroxyacetone phosphate; Docosahexaenoyl-CoA; Glycerol 3-phosphate; Hydrogen Ion; LPA(14:1(9Z)/0:0); Myristoleoyl-CoA; NAD; NADH; PA(14:1(9Z)/22:6(4Z,7Z,10Z,13Z,16Z,19Z)); Phosphate; Stearidonoyl-CoA; TG(14:1(9Z)/22:6(4Z,7Z,10Z,13Z,16Z,19Z)/18:4(6Z,9Z,12Z,15Z)); Water

References
PMID 18238778, PMID 21873652, PMID 16214399, PMID 8944226, PMID 24549054, PMID 7772607, PMID 14702039, PMID 17974005